Metabolic pathways - Cytobacillus kochii (part 2 of 8)
KEGG pathway bko01100
Organism: Cytobacillus kochii (Prokaryotes > Bacteria > Bacilli > Cytobacillus)
The steps and any description are KEGG's general ones. This genome's genes are matched to them by orthology.

[Methionine salvage pathway (module M00034, complete in this genome)]
Step 9: 2-Hydroxy-3-keto-5-methylthiopentenyl-1-phosphate <=> 1,2-Dihydroxy-5-(methylthio)pent-1-en-3-one. 2-Hydroxy-3-keto-5-methylthiopentenyl-1-phosphate + H2O <=> 1,2-Dihydroxy-5-(methylthio)pent-1-en-3-one + Orthophosphate (R07394, EC 3.1.3.87). Catalysed by 2-hydroxy-3-keto-5-methylthiopentenyl-1-phosphate phosphatase: CKF48_04405.
Step 10: 1,2-Dihydroxy-5-(methylthio)pent-1-en-3-one <=> 4-Methylthio-2-oxobutanoic acid. 1,2-Dihydroxy-5-(methylthio)pent-1-en-3-one + Oxygen <=> 4-Methylthio-2-oxobutanoic acid + Formate (R07364, EC 1.13.11.54). Catalysed by 1,2-dihydroxy-3-keto-5-methylthiopentene dioxygenase: CKF48_04415.
Step 11: 4-Methylthio-2-oxobutanoic acid => L-Methionine. L-Glutamine + 4-Methylthio-2-oxobutanoic acid <=> 2-Oxoglutaramate + L-Methionine (R12507, EC 2.6.1.117). Catalysed by L-glutamine---4-(methylsulfanyl)-2-oxobutanoate aminotransferase: CKF48_04920.

[Glycolysis (Embden-Meyerhof pathway), glucose => pyruvate (module M00001, complete in this genome)]
Step 1: alpha-D-Glucose <=> alpha-D-Glucose 6-phosphate. ATP + alpha-D-Glucose <=> ADP + alpha-D-Glucose 6-phosphate (R01786, EC 2.7.1.2). Catalysed by glucokinase: CKF48_17925.
Step 2: alpha-D-Glucose 6-phosphate <=> D-Fructose 6-phosphate (R13199, EC 5.3.1.9). Catalysed by glucose-6-phosphate isomerase: CKF48_15070.
Step 3: D-Fructose 6-phosphate <=> D-Fructose 1,6-bisphosphate. ATP + D-Fructose 6-phosphate <=> ADP + D-Fructose 1,6-bisphosphate (R00756, EC 2.7.1.11). Catalysed by 6-phosphofructokinase 1: pfkA (CKF48_16455).
Step 4: D-Fructose 1,6-bisphosphate <=> Glycerone phosphate + D-Glyceraldehyde 3-phosphate (R01068, EC 4.1.2.13). Catalysed by fructose-bisphosphate aldolase, class II: fba (CKF48_12145).
Step 5: Glycerone phosphate <=> D-Glyceraldehyde 3-phosphate. D-Glyceraldehyde 3-phosphate <=> Glycerone phosphate (R01015, EC 5.3.1.1). Catalysed by triosephosphate isomerase (TIM): CKF48_13990.
Step 6: D-Glyceraldehyde 3-phosphate <=> 3-Phospho-D-glyceroyl phosphate. D-Glyceraldehyde 3-phosphate + Orthophosphate + NAD+ <=> 3-Phospho-D-glyceroyl phosphate + NADH + H+ (R01061, EC 1.2.1.12, 1.2.1.59). Catalysed by glyceraldehyde 3-phosphate dehydrogenase (phosphorylating): gap (CKF48_13980); glyceraldehyde-3-phosphate dehydrogenase (NAD(P)+) (phosphorylating): CKF48_16535. Alternatively: D-Glyceraldehyde 3-phosphate + Orthophosphate + NADP+ <=> 3-Phospho-D-glyceroyl phosphate + NADPH + H+ (R01063, EC 1.2.1.59). Catalysed by glyceraldehyde-3-phosphate dehydrogenase (NAD(P)+) (phosphorylating): CKF48_16535.
Step 7: 3-Phospho-D-glyceroyl phosphate <=> 3-Phospho-D-glycerate. ATP + 3-Phospho-D-glycerate <=> ADP + 3-Phospho-D-glyceroyl phosphate (R01512, EC 2.7.2.3). Catalysed by phosphoglycerate kinase: pgk (CKF48_13985).
Step 8: 3-Phospho-D-glycerate <=> 2-Phospho-D-glycerate. 2-Phospho-D-glycerate <=> 3-Phospho-D-glycerate (R01518, EC 5.4.2.11, 5.4.2.12). Catalysed by 2,3-bisphosphoglycerate-dependent phosphoglycerate mutase: CKF48_06855, CKF48_21565, CKF48_23365; 2,3-bisphosphoglycerate-independent phosphoglycerate mutase: CKF48_13995.
Step 9: 2-Phospho-D-glycerate <=> Phosphoenolpyruvate. 2-Phospho-D-glycerate <=> Phosphoenolpyruvate + H2O (R00658, EC 4.2.1.11). Catalysed by enolase 1/2/3: CKF48_14000.
Step 10: Phosphoenolpyruvate <=> Pyruvate. ATP + Pyruvate <=> ADP + Phosphoenolpyruvate (R00200, EC 2.7.1.40). Catalysed by pyruvate kinase: pyk (CKF48_16460).

[Histidine biosynthesis, PRPP => histidine (module M00026, complete in this genome)]
Step 1: 5-Phospho-alpha-D-ribose 1-diphosphate <=> 1-(5-Phospho-D-ribosyl)-ATP. 1-(5-Phospho-D-ribosyl)-ATP + Diphosphate <=> ATP + 5-Phospho-alpha-D-ribose 1-diphosphate (R01071, EC 2.4.2.17). Catalysed by ATP phosphoribosyltransferase: CKF48_13830; ATP phosphoribosyltransferase regulatory subunit: CKF48_13825.
Step 2: 1-(5-Phospho-D-ribosyl)-ATP <=> Phosphoribosyl-AMP. 1-(5-Phospho-D-ribosyl)-ATP + H2O <=> Phosphoribosyl-AMP + Diphosphate (R04035, EC 3.6.1.31). Catalysed by phosphoribosyl-AMP cyclohydrolase / phosphoribosyl-ATP pyrophosphohydrolase: CKF48_13860.
Step 3: Phosphoribosyl-AMP <=> 5-(5-Phospho-D-ribosylaminoformimino)-1-(5-phosphoribosyl)-imidazole-4-carboxamide. Phosphoribosyl-AMP + H2O <=> 5-(5-Phospho-D-ribosylaminoformimino)-1-(5-phosphoribosyl)-imidazole-4-carboxamide (R04037, EC 3.5.4.19). Catalysed by phosphoribosyl-AMP cyclohydrolase / phosphoribosyl-ATP pyrophosphohydrolase: CKF48_13860.
Step 4: 5-(5-Phospho-D-ribosylaminoformimino)-1-(5-phosphoribosyl)-imidazole-4-carboxamide <=> N-(5'-Phospho-D-1'-ribulosylformimino)-5-amino-1-(5''-phospho-D-ribosyl)-4-imidazolecarboxamide (R04640, EC 5.3.1.16). Catalysed by phosphoribosylformimino-5-aminoimidazole carboxamide ribotide isomerase: hisA (CKF48_13850).
Step 5: N-(5'-Phospho-D-1'-ribulosylformimino)-5-amino-1-(5''-phospho-D-ribosyl)-4-imidazolecarboxamide <=> D-erythro-1-(Imidazol-4-yl)glycerol 3-phosphate. N-(5'-Phospho-D-1'-ribulosylformimino)-5-amino-1-(5''-phospho-D-ribosyl)-4-imidazolecarboxamide + L-Glutamine <=> D-erythro-1-(Imidazol-4-yl)glycerol 3-phosphate + 1-(5'-Phosphoribosyl)-5-amino-4-imidazolecarboxamide + L-Glutamate (R04558, EC 4.3.2.10). Catalysed by imidazole glycerol-phosphate synthase subunit HisF: CKF48_13855; imidazole glycerol-phosphate synthase subunit HisH: hisH (CKF48_13845).
Step 6: D-erythro-1-(Imidazol-4-yl)glycerol 3-phosphate <=> 3-(Imidazol-4-yl)-2-oxopropyl phosphate. D-erythro-1-(Imidazol-4-yl)glycerol 3-phosphate <=> 3-(Imidazol-4-yl)-2-oxopropyl phosphate + H2O (R03457, EC 4.2.1.19). Catalysed by imidazoleglycerol-phosphate dehydratase: CKF48_13840.
Step 7: 3-(Imidazol-4-yl)-2-oxopropyl phosphate <=> L-Histidinol phosphate. L-Histidinol phosphate + 2-Oxoglutarate <=> 3-(Imidazol-4-yl)-2-oxopropyl phosphate + L-Glutamate (R03243, EC 2.6.1.9). Catalysed by histidinol-phosphate aminotransferase: CKF48_18940.
Step 8: L-Histidinol phosphate <=> L-Histidinol. L-Histidinol phosphate + H2O <=> L-Histidinol + Orthophosphate (R03013, EC 3.1.3.15). Catalysed by histidinol-phosphatase (PHP family): CKF48_16235, CKF48_18725.
Step 9: L-Histidinol <=> L-Histidinal. L-Histidinol + NAD+ <=> L-Histidinal + NADH + H+ (R03012, EC 1.1.1.23). Catalysed by histidinol dehydrogenase: hisD (CKF48_13835).
Step 10: L-Histidinal <=> L-Histidine. L-Histidinal + H2O + NAD+ <=> L-Histidine + NADH + H+ (R01163, EC 1.1.1.23). Catalysed by histidinol dehydrogenase: hisD.

[Lysine biosynthesis, acetyl-DAP pathway, aspartate => lysine (module M00525, complete in this genome)]
Step 1: L-Aspartate <=> 4-Phospho-L-aspartate. ATP + L-Aspartate <=> ADP + 4-Phospho-L-aspartate (R00480, EC 2.7.2.4). Catalysed by aspartate kinase: CKF48_00335, CKF48_05035, CKF48_16695.
Step 2: 4-Phospho-L-aspartate <=> L-Aspartate 4-semialdehyde. L-Aspartate 4-semialdehyde + Orthophosphate + NADP+ <=> 4-Phospho-L-aspartate + NADPH + H+ (R02291, EC 1.2.1.11). Catalysed by aspartate-semialdehyde dehydrogenase: asd (CKF48_00340), CKF48_21970.
Step 3: L-Aspartate 4-semialdehyde <=> (2S,4S)-4-Hydroxy-2,3,4,5-tetrahydrodipicolinate. L-Aspartate 4-semialdehyde + Pyruvate <=> (2S,4S)-4-Hydroxy-2,3,4,5-tetrahydrodipicolinate + H2O (R10147, EC 4.3.3.7). Catalysed by 4-hydroxy-tetrahydrodipicolinate synthase: CKF48_00330, CKF48_12855.
Step 4: (2S,4S)-4-Hydroxy-2,3,4,5-tetrahydrodipicolinate <=> 2,3,4,5-Tetrahydrodipicolinate. 2,3,4,5-Tetrahydrodipicolinate + NAD+ + H2O <=> (2S,4S)-4-Hydroxy-2,3,4,5-tetrahydrodipicolinate + NADH + H+ (R04198, EC 1.17.1.8). Catalysed by 4-hydroxy-tetrahydrodipicolinate reductase: CKF48_19025. Alternatively: 2,3,4,5-Tetrahydrodipicolinate + NADP+ + H2O <=> (2S,4S)-4-Hydroxy-2,3,4,5-tetrahydrodipicolinate + NADPH + H+ (R04199, EC 1.17.1.8). Catalysed by 4-hydroxy-tetrahydrodipicolinate reductase: CKF48_19025.
Step 5: 2,3,4,5-Tetrahydrodipicolinate <=> N-Acetyl-L-2-amino-6-oxopimelate. 2,3,4,5-Tetrahydrodipicolinate + Acetyl-CoA + H2O <=> N-Acetyl-L-2-amino-6-oxopimelate + CoA (R04364, EC 2.3.1.89). Catalysed by tetrahydrodipicolinate N-acetyltransferase: dapD (CKF48_01495).
Step 6: N-Acetyl-L-2-amino-6-oxopimelate <=> N6-Acetyl-LL-2,6-diaminoheptanedioate. N6-Acetyl-LL-2,6-diaminoheptanedioate + 2-Oxoglutarate <=> N-Acetyl-L-2-amino-6-oxopimelate + L-Glutamate (R04467, EC 2.6.1.-). Catalysed by aminotransferase: CKF48_01560.
Step 7: N6-Acetyl-LL-2,6-diaminoheptanedioate <=> LL-2,6-Diaminoheptanedioate. N6-Acetyl-LL-2,6-diaminoheptanedioate + H2O <=> Acetate + LL-2,6-Diaminoheptanedioate (R02733, EC 3.5.1.47). Catalysed by N-acetyldiaminopimelate deacetylase: CKF48_01490.
Step 8: LL-2,6-Diaminoheptanedioate <=> meso-2,6-Diaminoheptanedioate (R02735, EC 5.1.1.7). Catalysed by diaminopimelate epimerase: CKF48_19915.
Step 9: meso-2,6-Diaminoheptanedioate <=> L-Lysine. meso-2,6-Diaminoheptanedioate <=> L-Lysine + CO2 (R00451, EC 4.1.1.20). Catalysed by diaminopimelate decarboxylase: lysA (CKF48_18620).

[Riboflavin biosynthesis, plants and bacteria, GTP => riboflavin/FMN/FAD (module M00125, complete in this genome)]
Step 1: GTP <=> 2,5-Diamino-6-(5-phospho-D-ribosylamino)pyrimidin-4(3H)-one. GTP + 4 H2O <=> Formate + 2,5-Diamino-6-(5-phospho-D-ribosylamino)pyrimidin-4(3H)-one + 2 Orthophosphate (R00425, EC 3.5.4.25). Catalysed by GTP cyclohydrolase II: CKF48_08225; 3,4-dihydroxy 2-butanone 4-phosphate synthase / GTP cyclohydrolase II: ribB (CKF48_19905).
Step 2: 2,5-Diamino-6-(5-phospho-D-ribosylamino)pyrimidin-4(3H)-one <=> 5-Amino-6-(5'-phosphoribosylamino)uracil. 2,5-Diamino-6-(5-phospho-D-ribosylamino)pyrimidin-4(3H)-one + H2O <=> 5-Amino-6-(5'-phosphoribosylamino)uracil + Ammonia (R03459, EC 3.5.4.26). Catalysed by diaminohydroxyphosphoribosylaminopyrimidine deaminase / 5-amino-6-(5-phosphoribosylamino)uracil reductase: ribD (CKF48_08220).
Step 3: 5-Amino-6-(5'-phosphoribosylamino)uracil <=> 5-Amino-6-(5'-phospho-D-ribitylamino)uracil. 5-Amino-6-(5'-phospho-D-ribitylamino)uracil + NADP+ <=> 5-Amino-6-(5'-phosphoribosylamino)uracil + NADPH + H+ (R03458, EC 1.1.1.193). Catalysed by diaminohydroxyphosphoribosylaminopyrimidine deaminase / 5-amino-6-(5-phosphoribosylamino)uracil reductase: ribD.
Step 4: 5-Amino-6-(5'-phospho-D-ribitylamino)uracil <=> 5-Amino-6-(1-D-ribitylamino)uracil. 5-Amino-6-(5'-phospho-D-ribitylamino)uracil + H2O <=> 5-Amino-6-(1-D-ribitylamino)uracil + Orthophosphate (R07280, EC 3.1.3.104). Catalysed by 5-amino-6-(5-phospho-D-ribitylamino)uracil phosphatase: CKF48_02260.
Step 5: New starting compound: D-Ribulose 5-phosphate <=> L-3,4-Dihydroxybutan-2-one 4-phosphate. D-Ribulose 5-phosphate <=> L-3,4-Dihydroxybutan-2-one 4-phosphate + Formate (R07281, EC 4.1.99.12). Catalysed by 3,4-dihydroxy 2-butanone 4-phosphate synthase: ribB.
Step 6: 5-Amino-6-(1-D-ribitylamino)uracil + L-3,4-Dihydroxybutan-2-one 4-phosphate <=> 6,7-Dimethyl-8-(D-ribityl)lumazine. 5-Amino-6-(1-D-ribitylamino)uracil + L-3,4-Dihydroxybutan-2-one 4-phosphate <=> 6,7-Dimethyl-8-(D-ribityl)lumazine + 2 H2O + Orthophosphate (R04457, EC 2.5.1.78). Catalysed by 6,7-dimethyl-8-ribityllumazine synthase: CKF48_19910.
Step 7: 6,7-Dimethyl-8-(D-ribityl)lumazine <=> Riboflavin. 2 6,7-Dimethyl-8-(D-ribityl)lumazine <=> Riboflavin + 5-Amino-6-(1-D-ribitylamino)uracil (R00066, EC 2.5.1.9). Catalysed by riboflavin synthase: CKF48_19900.
Step 8: Riboflavin <=> FMN. ATP + Riboflavin <=> ADP + FMN (R00549, EC 2.7.1.26). Catalysed by riboflavin kinase / FMN adenylyltransferase: ribF (CKF48_00380), CKF48_08585.
Step 9: FMN <=> FAD. ATP + FMN <=> Diphosphate + FAD (R00161, EC 2.7.7.2). Catalysed by riboflavin kinase / FMN adenylyltransferase: ribF, CKF48_08585.

[Gluconeogenesis, oxaloacetate => fructose-6P (module M00003, complete in this genome)]
Step 1: Oxaloacetate <=> Phosphoenolpyruvate. ATP + Oxaloacetate <=> ADP + Phosphoenolpyruvate + CO2 (R00341, EC 4.1.1.49). Catalysed by phosphoenolpyruvate carboxykinase (ATP): pckA (CKF48_15670).
Step 2: Phosphoenolpyruvate <=> 2-Phospho-D-glycerate. Reaction R00658 (CKF48_14000), as in step 9 of module M00001.
Step 3: 2-Phospho-D-glycerate <=> 3-Phospho-D-glycerate. Reaction R01518 (CKF48_06855, CKF48_21565, CKF48_23365, CKF48_13995), as in step 8 of module M00001.
Step 4: 3-Phospho-D-glycerate <=> 3-Phospho-D-glyceroyl phosphate. Reaction R01512 (pgk), as in step 7 of module M00001.
Step 5: 3-Phospho-D-glyceroyl phosphate <=> D-Glyceraldehyde 3-phosphate. Reaction R01061 (gap, CKF48_16535), as in step 6 of module M00001. Alternatively: Reaction R01063 (CKF48_16535), as in step 6 of module M00001.
Step 6: D-Glyceraldehyde 3-phosphate <=> Glycerone phosphate. Reaction R01015 (CKF48_13990), as in step 5 of module M00001.
Step 7: Glycerone phosphate + D-Glyceraldehyde 3-phosphate <=> D-Fructose 1,6-bisphosphate. Reaction R01068 (fba), as in step 4 of module M00001.
Step 8: D-Fructose 1,6-bisphosphate <=> D-Fructose 6-phosphate. D-Fructose 1,6-bisphosphate + H2O <=> D-Fructose 6-phosphate + Orthophosphate (R00762, EC 3.1.3.11). Catalysed by fructose-1,6-bisphosphatase II: glpX (CKF48_12155).

[Menaquinone biosynthesis, chorismate (+ polyprenyl-PP) => menaquinol (module M00116, complete in this genome)]
Step 1: Chorismate <=> Isochorismate (R01717, EC 5.4.4.2). Catalysed by isochorismate synthase: CKF48_20565; menaquinone-specific isochorismate synthase: CKF48_15545.
Step 2: Isochorismate <=> 2-Succinyl-5-enolpyruvyl-6-hydroxy-3-cyclohexene-1-carboxylate. Isochorismate + 2-Oxoglutarate <=> 2-Succinyl-5-enolpyruvyl-6-hydroxy-3-cyclohexene-1-carboxylate + CO2 (R08165, EC 2.2.1.9). Catalysed by 2-succinyl-5-enolpyruvyl-6-hydroxy-3-cyclohexene-1-carboxylate synthase: CKF48_15550.
Step 3: 2-Succinyl-5-enolpyruvyl-6-hydroxy-3-cyclohexene-1-carboxylate <=> (1R,6R)-6-Hydroxy-2-succinylcyclohexa-2,4-diene-1-carboxylate. 2-Succinyl-5-enolpyruvyl-6-hydroxy-3-cyclohexene-1-carboxylate <=> (1R,6R)-6-Hydroxy-2-succinylcyclohexa-2,4-diene-1-carboxylate + Pyruvate (R08166, EC 4.2.99.20). Catalysed by 2-succinyl-6-hydroxy-2,4-cyclohexadiene-1-carboxylate synthase: menH (CKF48_15555).
Step 4: (1R,6R)-6-Hydroxy-2-succinylcyclohexa-2,4-diene-1-carboxylate <=> 2-Succinylbenzoate. 2-Succinylbenzoate + H2O <=> (1R,6R)-6-Hydroxy-2-succinylcyclohexa-2,4-diene-1-carboxylate (R04031, EC 4.2.1.113). Catalysed by o-succinylbenzoate synthase: menC (CKF48_12775), menC (CKF48_20915).
Step 5: 2-Succinylbenzoate <=> 2-Succinylbenzoyl-CoA. ATP + 2-Succinylbenzoate + CoA <=> AMP + Diphosphate + 2-Succinylbenzoyl-CoA (R04030, EC 6.2.1.26). Catalysed by o-succinylbenzoate---CoA ligase: menE (CKF48_15565).
Step 6: 2-Succinylbenzoyl-CoA <=> 1,4-Dihydroxy-2-naphthoyl-CoA. 2-Succinylbenzoyl-CoA <=> 1,4-Dihydroxy-2-naphthoyl-CoA + H2O (R07263, EC 4.1.3.36). Catalysed by naphthoate synthase: CKF48_15560, menB (CKF48_22850).
Step 7: 1,4-Dihydroxy-2-naphthoyl-CoA <=> 1,4-Dihydroxy-2-naphthoate. 1,4-Dihydroxy-2-naphthoyl-CoA + H2O <=> 1,4-Dihydroxy-2-naphthoate + CoA (R07262, EC 3.1.2.28). Catalysed by 1,4-dihydroxy-2-naphthoyl-CoA hydrolase: CKF48_14965.
Step 8: 1,4-Dihydroxy-2-naphthoate + all-trans-Polyprenyl diphosphate <=> Demethylmenaquinol. all-trans-Polyprenyl diphosphate + 1,4-Dihydroxy-2-naphthoate <=> Demethylmenaquinol + Diphosphate + CO2 (R10757, EC 2.5.1.74). Catalysed by 1,4-dihydroxy-2-naphthoate polyprenyltransferase: CKF48_15540.
Step 9: Demethylmenaquinol <=> Menaquinol. Demethylmenaquinol + S-Adenosyl-L-methionine <=> Menaquinol + S-Adenosyl-L-homocysteine (R09736, EC 2.1.1.163). Catalysed by demethylmenaquinone methyltransferase / 2-methoxy-6-polyprenyl-1,4-benzoquinol methylase: CKF48_18905.

[C5 isoprenoid biosynthesis, non-mevalonate pathway (module M00096, complete in this genome)]
Step 1: D-Glyceraldehyde 3-phosphate + Pyruvate <=> 1-Deoxy-D-xylulose 5-phosphate. Pyruvate + D-Glyceraldehyde 3-phosphate <=> 1-Deoxy-D-xylulose 5-phosphate + CO2 (R05636, EC 2.2.1.7). Catalysed by 1-deoxy-D-xylulose-5-phosphate synthase: CKF48_18170.
Step 2: 1-Deoxy-D-xylulose 5-phosphate <=> 2-C-Methyl-D-erythritol 4-phosphate. 2-C-Methyl-D-erythritol 4-phosphate + NADP+ <=> 1-Deoxy-D-xylulose 5-phosphate + NADPH + H+ (R05688, EC 1.1.1.267). Catalysed by 1-deoxy-D-xylulose-5-phosphate reductoisomerase: CKF48_00440.
Step 3: 2-C-Methyl-D-erythritol 4-phosphate <=> 4-(Cytidine 5'-diphospho)-2-C-methyl-D-erythritol. 2-C-Methyl-D-erythritol 4-phosphate + CTP <=> 4-(Cytidine 5'-diphospho)-2-C-methyl-D-erythritol + Diphosphate (R05633, EC 2.7.7.60). Catalysed by 2-C-methyl-D-erythritol 4-phosphate cytidylyltransferase: CKF48_10260.
Step 4: 4-(Cytidine 5'-diphospho)-2-C-methyl-D-erythritol <=> 2-Phospho-4-(cytidine 5'-diphospho)-2-C-methyl-D-erythritol. 4-(Cytidine 5'-diphospho)-2-C-methyl-D-erythritol + ATP <=> 2-Phospho-4-(cytidine 5'-diphospho)-2-C-methyl-D-erythritol + ADP (R05634, EC 2.7.1.148). Catalysed by 4-diphosphocytidyl-2-C-methyl-D-erythritol kinase: CKF48_10575.
Step 5: 2-Phospho-4-(cytidine 5'-diphospho)-2-C-methyl-D-erythritol <=> 2-C-Methyl-D-erythritol 2,4-cyclodiphosphate. 2-Phospho-4-(cytidine 5'-diphospho)-2-C-methyl-D-erythritol <=> 2-C-Methyl-D-erythritol 2,4-cyclodiphosphate + CMP (R05637, EC 4.6.1.12). Catalysed by 2-C-methyl-D-erythritol 2,4-cyclodiphosphate synthase: CKF48_10255.
Step 6: 2-C-Methyl-D-erythritol 2,4-cyclodiphosphate <=> 1-Hydroxy-2-methyl-2-butenyl 4-diphosphate. 2-C-Methyl-D-erythritol 2,4-cyclodiphosphate + 2 Reduced ferredoxin <=> 1-Hydroxy-2-methyl-2-butenyl 4-diphosphate + H2O + 2 Oxidized ferredoxin (R08689, EC 1.17.7.1). Catalysed by (E)-4-hydroxy-3-methylbut-2-enyl-diphosphate synthase: CKF48_17790. Alternatively: 1-Hydroxy-2-methyl-2-butenyl 4-diphosphate + H2O + Oxidized flavodoxin <=> 2-C-Methyl-D-erythritol 2,4-cyclodiphosphate + Reduced flavodoxin (R10859, EC 1.17.7.3). Catalysed by (E)-4-hydroxy-3-methylbut-2-enyl-diphosphate synthase: CKF48_17790.
Step 7: 1-Hydroxy-2-methyl-2-butenyl 4-diphosphate <=> Isopentenyl diphosphate. 1-Hydroxy-2-methyl-2-butenyl 4-diphosphate + 2 Reduced ferredoxin + 2 H+ <=> Isopentenyl diphosphate + 2 Oxidized ferredoxin + H2O (R05884, EC 1.17.7.4). Catalysed by 4-hydroxy-3-methylbut-2-en-1-yl diphosphate reductase: CKF48_17740.
Step 8: Isopentenyl diphosphate <=> Dimethylallyl diphosphate (R01123, EC 5.3.3.2). Catalysed by isopentenyl-diphosphate Delta-isomerase: CKF48_18835.

[Heme biosynthesis, bacteria, glutamyl-tRNA => coproporphyrin III => heme (module M00926, complete in this genome)]
Step 1: L-Glutamyl-tRNA(Glu) <=> (S)-4-Amino-5-oxopentanoate. L-Glutamyl-tRNA(Glu) + NADPH + H+ <=> (S)-4-Amino-5-oxopentanoate + tRNA(Glu) + NADP+ (R04109, EC 1.2.1.70). Catalysed by glutamyl-tRNA reductase: CKF48_16855.
Step 2: (S)-4-Amino-5-oxopentanoate <=> 5-Aminolevulinate. 5-Aminolevulinate <=> (S)-4-Amino-5-oxopentanoate (R02272, EC 5.4.3.8). Catalysed by glutamate-1-semialdehyde 2,1-aminomutase: CKF48_03215, hemL (CKF48_16880), CKF48_20505.
Step 3: 5-Aminolevulinate <=> Porphobilinogen. 2 5-Aminolevulinate <=> Porphobilinogen + 2 H2O (R00036, EC 4.2.1.24). Catalysed by porphobilinogen synthase: CKF48_16875.
Step 4: Porphobilinogen <=> Hydroxymethylbilane. 4 Porphobilinogen + H2O <=> Hydroxymethylbilane + 4 Ammonia (R00084, EC 2.5.1.61). Catalysed by hydroxymethylbilane synthase: CKF48_16865.
Step 5: Hydroxymethylbilane <=> Uroporphyrinogen III. Hydroxymethylbilane <=> Uroporphyrinogen III + H2O (R03165, EC 4.2.1.75). Catalysed by uroporphyrinogen-III synthase: CKF48_16870.
Step 6: Uroporphyrinogen III <=> Coproporphyrinogen III. Uroporphyrinogen III <=> Coproporphyrinogen III + 4 CO2 (R03197, EC 4.1.1.37). Catalysed by uroporphyrinogen decarboxylase: CKF48_02605.
Step 7: Coproporphyrinogen III <=> Coproporphyrin III. Coproporphyrinogen III + 3 Oxygen <=> Coproporphyrin III + 3 Hydrogen peroxide (R04178, EC 1.3.3.15). Catalysed by protoporphyrinogen/coproporphyrinogen III oxidase: hemG (CKF48_03470).
Step 8: Coproporphyrin III <=> Fe-coproporphyrin III. Fe-coproporphyrin III + 2 H+ <=> Coproporphyrin III + Fe2+ (R11329, EC 4.99.1.9). Catalysed by protoporphyrin/coproporphyrin ferrochelatase: hemH (CKF48_02600).
Step 9: Fe-coproporphyrin III <=> Heme. Fe-coproporphyrin III + 2 Hydrogen peroxide <=> Heme + 2 CO2 + 4 H2O (R11522, EC 1.3.98.5). Catalysed by hydrogen peroxide-dependent heme synthase: CKF48_11985.

[Deoxyribonucleotide biosynthesis, ADP/GDP/CDP/UDP => dATP/dGTP/dCTP/dUTP (module M00053, complete in this genome)]
Step 1: ADP <=> dADP. dADP + Thioredoxin disulfide + H2O <=> Thioredoxin + ADP (R02017, EC 1.17.4.1). Catalysed by ribonucleoside-diphosphate reductase alpha chain: CKF48_18050, CKF48_20035; ribonucleoside-diphosphate reductase beta chain: CKF48_04505, CKF48_20040.
Step 2: dADP <=> dATP. ATP + dADP <=> ADP + dATP (R01137, EC 2.7.4.6). Catalysed by nucleoside-diphosphate kinase: CKF48_18915.
Step 3: New starting compound: GDP <=> dGDP. dGDP + Thioredoxin disulfide + H2O <=> GDP + Thioredoxin (R02019, EC 1.17.4.1). Catalysed by ribonucleoside-diphosphate reductase alpha chain: CKF48_18050, CKF48_20035; ribonucleoside-diphosphate reductase beta chain: CKF48_04505, CKF48_20040.
Step 4: dGDP <=> dGTP. ATP + dGDP <=> ADP + dGTP (R01857, EC 2.7.4.6). Catalysed by nucleoside-diphosphate kinase: CKF48_18915.
Step 5: New starting compound: CDP <=> dCDP. dCDP + Thioredoxin disulfide + H2O <=> Thioredoxin + CDP (R02024, EC 1.17.4.1). Catalysed by ribonucleoside-diphosphate reductase alpha chain: CKF48_18050, CKF48_20035; ribonucleoside-diphosphate reductase beta chain: CKF48_04505, CKF48_20040.
Step 6: dCDP <=> dCTP. ATP + dCDP <=> ADP + dCTP (R02326, EC 2.7.4.6). Catalysed by nucleoside-diphosphate kinase: CKF48_18915.
Step 7: New starting compound: UDP <=> dUDP. dUDP + Thioredoxin disulfide + H2O <=> Thioredoxin + UDP (R02018, EC 1.17.4.1). Catalysed by ribonucleoside-diphosphate reductase alpha chain: CKF48_18050, CKF48_20035; ribonucleoside-diphosphate reductase beta chain: CKF48_04505, CKF48_20040.
Step 8: dUDP <=> dUTP. ATP + dUDP <=> ADP + dUTP (R02331, EC 2.7.4.6). Catalysed by nucleoside-diphosphate kinase: CKF48_18915.

[Siroheme biosynthesis, glutamyl-tRNA => siroheme (module M00846, complete in this genome)]
Step 1: L-Glutamyl-tRNA(Glu) <=> (S)-4-Amino-5-oxopentanoate. Reaction R04109 (CKF48_16855), as in step 1 of module M00926.
Step 2: (S)-4-Amino-5-oxopentanoate <=> 5-Aminolevulinate. Reaction R02272 (CKF48_03215, hemL, CKF48_20505), as in step 2 of module M00926.
Step 3: 5-Aminolevulinate <=> Porphobilinogen. Reaction R00036 (CKF48_16875), as in step 3 of module M00926.
Step 4: Porphobilinogen <=> Hydroxymethylbilane. Reaction R00084 (CKF48_16865), as in step 4 of module M00926.
Step 5: Hydroxymethylbilane <=> Uroporphyrinogen III. Reaction R03165 (CKF48_16870), as in step 5 of module M00926.
Step 6: Uroporphyrinogen III <=> Precorrin 2. 2 S-Adenosyl-L-methionine + Uroporphyrinogen III <=> 2 S-Adenosyl-L-homocysteine + Precorrin 2 (R03194, EC 2.1.1.107). Catalysed by uroporphyrin-III C-methyltransferase: cobA (CKF48_21940).
Step 7: Precorrin 2 <=> Sirohydrochlorin. Precorrin 2 + NAD+ <=> Sirohydrochlorin + NADH + H+ (R03947, EC 1.3.1.76). Catalysed by precorrin-2 dehydrogenase: CKF48_21950.
Step 8: Sirohydrochlorin <=> Siroheme. Siroheme + 2 H+ <=> Fe2+ + Sirohydrochlorin (R02864, EC 4.99.1.4). Catalysed by sirohydrochlorin ferrochelatase: CKF48_21945.

[Methylcitrate cycle (module M00982, complete in this genome)]
Step 1: Oxaloacetate + Propanoyl-CoA <=> 2-Methylcitrate. 2-Methylcitrate + CoA <=> Propanoyl-CoA + Oxaloacetate + H2O (R00931, EC 2.3.3.5). Catalysed by 2-methylcitrate synthase: CKF48_16485.
Step 2: 2-Methylcitrate <=> 2-Methyl-trans-aconitate. Reaction R11263. No gene is listed for this step.
Step 3: 2-Methyl-trans-aconitate <=> (Z)-But-2-ene-1,2,3-tricarboxylate. Reaction R11264. No gene is listed for this step.
- Alternative to steps 2-3: 2-Methylcitrate <=> (Z)-But-2-ene-1,2,3-tricarboxylate. 2-Methylcitrate <=> (Z)-But-2-ene-1,2,3-tricarboxylate + H2O (R04424, EC 4.2.1.79). Catalysed by 2-methylcitrate dehydratase: CKF48_04880.
Step 4: (Z)-But-2-ene-1,2,3-tricarboxylate <=> (2S,3R)-3-Hydroxybutane-1,2,3-tricarboxylate. (2S,3R)-3-Hydroxybutane-1,2,3-tricarboxylate <=> (Z)-But-2-ene-1,2,3-tricarboxylate + H2O (R04425, EC 4.2.1.99). Catalysed by aconitate hydratase A / 2-methylisocitrate dehydratase: acnA.
Step 5: (2S,3R)-3-Hydroxybutane-1,2,3-tricarboxylate <=> Succinate. (2S,3R)-3-Hydroxybutane-1,2,3-tricarboxylate <=> Pyruvate + Succinate (R00409, EC 4.1.3.30). Catalysed by isocitrate/methylisocitrate lyase: CKF48_07120; methylisocitrate lyase: prpB (CKF48_04875).
Step 6: Succinate <=> Fumarate. Reaction R02164 (CKF48_16710, CKF48_16715, CKF48_16705), as in step 8 of module M00009.
Step 7: Fumarate <=> (S)-Malate. Reaction R01082 (CKF48_03670, CKF48_22355, CKF48_22350, fumC), as in step 9 of module M00009.
Step 8: (S)-Malate <=> Oxaloacetate. Reaction R00342 (mdh), as in step 10 of module M00009. Alternatively: Reaction R00361 (CKF48_11255), as in step 10 of module M00009.

[Shikimate pathway, phosphoenolpyruvate + erythrose-4P => chorismate (module M00022, complete in this genome)]
Step 1: Phosphoenolpyruvate + D-Erythrose 4-phosphate <=> 2-Dehydro-3-deoxy-D-arabino-heptonate 7-phosphate. Phosphoenolpyruvate + D-Erythrose 4-phosphate + H2O <=> 2-Dehydro-3-deoxy-D-arabino-heptonate 7-phosphate + Orthophosphate (R01826, EC 2.5.1.54). Catalysed by 3-deoxy-7-phosphoheptulonate synthase / chorismate mutase: CKF48_16025.
Step 2: 2-Dehydro-3-deoxy-D-arabino-heptonate 7-phosphate <=> 3-Dehydroquinate. 2-Dehydro-3-deoxy-D-arabino-heptonate 7-phosphate <=> 3-Dehydroquinate + Orthophosphate (R03083, EC 4.2.3.4). Catalysed by 3-dehydroquinate synthase: CKF48_18930.
Step 3: 3-Dehydroquinate <=> 3-Dehydroshikimate. 3-Dehydroquinate <=> 3-Dehydroshikimate + H2O (R03084, EC 4.2.1.10). Catalysed by 3-dehydroquinate dehydratase II: aroQ (CKF48_18070).
Step 4: 3-Dehydroshikimate <=> Shikimate. Shikimate + NADP+ <=> 3-Dehydroshikimate + NADPH + H+ (R02413, EC 1.1.1.25). Catalysed by shikimate dehydrogenase: aroE (CKF48_17470).
Step 5: Shikimate <=> Shikimate 3-phosphate. ATP + Shikimate <=> ADP + Shikimate 3-phosphate (R02412, EC 2.7.1.71). Catalysed by shikimate kinase: CKF48_21365.
Step 6: Shikimate 3-phosphate <=> 5-O-(1-Carboxyvinyl)-3-phosphoshikimate. Phosphoenolpyruvate + Shikimate 3-phosphate <=> Orthophosphate + 5-O-(1-Carboxyvinyl)-3-phosphoshikimate (R03460, EC 2.5.1.19). Catalysed by 3-phosphoshikimate 1-carboxyvinyltransferase: aroA (CKF48_18950).
Step 7: 5-O-(1-Carboxyvinyl)-3-phosphoshikimate <=> Chorismate. 5-O-(1-Carboxyvinyl)-3-phosphoshikimate <=> Chorismate + Orthophosphate (R01714, EC 4.2.3.5). Catalysed by chorismate synthase: CKF48_18925.

[NAD biosynthesis, aspartate => quinolinate => NAD (module M00115, complete in this genome)]
Step 1: L-Aspartate <=> Iminoaspartate. L-Aspartate + Oxygen <=> Iminoaspartate + Hydrogen peroxide (R00481, EC 1.4.3.16). Catalysed by L-aspartate oxidase: CKF48_17065. Alternatively: L-Aspartate + NAD+ <=> Iminoaspartate + NADH + H+ (R07410, EC 1.4.1.21). Catalysed by aspartate dehydrogenase: CKF48_22790. Alternatively: L-Aspartate + NADP+ <=> Iminoaspartate + NADPH + H+ (R07407, EC 1.4.1.21). Catalysed by aspartate dehydrogenase: CKF48_22790.
Step 2: Iminoaspartate <=> Quinolinate. Quinolinate + 2 H2O + Orthophosphate <=> Iminoaspartate + Glycerone phosphate (R04292, EC 2.5.1.72). Catalysed by quinolinate synthase: CKF48_17075.
Step 3: Quinolinate <=> Nicotinate D-ribonucleotide. Nicotinate D-ribonucleotide + Diphosphate + CO2 <=> Quinolinate + 5-Phospho-alpha-D-ribose 1-diphosphate (R03348, EC 2.4.2.19). Catalysed by nicotinate-nucleotide pyrophosphorylase (carboxylating): CKF48_17070.
Step 4: Nicotinate D-ribonucleotide <=> Deamino-NAD+. ATP + Nicotinate D-ribonucleotide <=> Diphosphate + Deamino-NAD+ (R03005, EC 2.7.7.18). Catalysed by nicotinate-nucleotide adenylyltransferase: CKF48_17480.
Step 5: Deamino-NAD+ <=> NAD+. ATP + Deamino-NAD+ + Ammonia <=> AMP + Diphosphate + NAD+ (R00189, EC 6.3.1.5). Catalysed by NAD+ synthase: CKF48_21070.

[UDP-MurNAc biosynthesis, Fru-6P => UDP-MurNAc (module M00995, complete in this genome)]
Step 1: D-Fructose 6-phosphate <=> D-Glucosamine 6-phosphate. L-Glutamine + D-Fructose 6-phosphate <=> L-Glutamate + D-Glucosamine 6-phosphate (R00768, EC 2.6.1.16). Catalysed by glutamine---fructose-6-phosphate transaminase (isomerizing): glmS (CKF48_09205).
Step 2: D-Glucosamine 6-phosphate <=> alpha-D-Glucosamine 1-phosphate. alpha-D-Glucosamine 1-phosphate <=> D-Glucosamine 6-phosphate (R02060, EC 5.4.2.10). Catalysed by phosphoglucosamine mutase: CKF48_09210.
Step 3: alpha-D-Glucosamine 1-phosphate <=> N-Acetyl-alpha-D-glucosamine 1-phosphate. Acetyl-CoA + alpha-D-Glucosamine 1-phosphate <=> CoA + N-Acetyl-alpha-D-glucosamine 1-phosphate (R05332, EC 2.3.1.157). Catalysed by bifunctional UDP-N-acetylglucosamine pyrophosphorylase / glucosamine-1-phosphate N-acetyltransferase: glmU (CKF48_10555).
Step 4: N-Acetyl-alpha-D-glucosamine 1-phosphate <=> UDP-N-acetyl-alpha-D-glucosamine. UTP + N-Acetyl-alpha-D-glucosamine 1-phosphate <=> Diphosphate + UDP-N-acetyl-alpha-D-glucosamine (R00416, EC 2.7.7.23). Catalysed by bifunctional UDP-N-acetylglucosamine pyrophosphorylase / glucosamine-1-phosphate N-acetyltransferase: glmU.
Step 5: UDP-N-acetyl-alpha-D-glucosamine <=> UDP-N-acetyl-3-(1-carboxyvinyl)-D-glucosamine. Phosphoenolpyruvate + UDP-N-acetyl-alpha-D-glucosamine <=> UDP-N-acetyl-3-(1-carboxyvinyl)-D-glucosamine + Orthophosphate (R00660, EC 2.5.1.7). Catalysed by UDP-N-acetylglucosamine 1-carboxyvinyltransferase: CKF48_12150, murA (CKF48_12375).
Step 6: UDP-N-acetyl-3-(1-carboxyvinyl)-D-glucosamine <=> UDP-N-acetylmuramate. UDP-N-acetylmuramate + NAD+ <=> UDP-N-acetyl-3-(1-carboxyvinyl)-D-glucosamine + NADH + H+ (R03191, EC 1.3.1.98). Catalysed by UDP-N-acetylmuramate dehydrogenase: CKF48_01065, CKF48_21455. Alternatively: UDP-N-acetylmuramate + NADP+ <=> UDP-N-acetyl-3-(1-carboxyvinyl)-D-glucosamine + NADPH + H+ (R03192, EC 1.3.1.98). Catalysed by UDP-N-acetylmuramate dehydrogenase: CKF48_01065, CKF48_21455.

[Tryptophan biosynthesis, chorismate => tryptophan (module M00023, complete in this genome)]
Step 1: Chorismate <=> Anthranilate. Chorismate + Ammonia <=> Anthranilate + Pyruvate + H2O (R00985, EC 4.1.3.27). Catalysed by anthranilate synthase component I: CKF48_20145; anthranilate synthase component II: CKF48_20150. Alternatively: Chorismate + L-Glutamine <=> Anthranilate + Pyruvate + L-Glutamate (R00986, EC 4.1.3.27). Catalysed by anthranilate synthase component I: CKF48_20145; anthranilate synthase component II: CKF48_20150.
